One subsystem of yHMPu5000034710_Kluyveromyces_dobzhanskii (Yeast-Species-GEMs, models), a genome-scale metabolic model of The Consensus Genome-Scale Metabolic Model of Yeast: 22 reactions and 12 genes.

1. 2-oxo-4-methyl-3-carboxypentanoate decarboxylation, EC 2.6.1.42
   (2S)-2-isopropyl-3-oxosuccinate + H+ => 4-methyl-2-oxopentanoate + CO2  (mitochondrion)
   Genes: BAT1

2. leucine transaminase, EC 2.6.1.42
   2-oxoglutarate + L-leucine <=> 4-methyl-2-oxopentanoate + L-glutamate  (mitochondrion)
   Genes: BAT1

3. isoleucine transaminase, EC 2.6.1.42
   2-oxoglutarate + L-isoleucine <=> (S)-3-methyl-2-oxopentanoate + L-glutamate  (mitochondrion)
   Genes: BAT1

4. valine transaminase, mitochondiral, EC 2.6.1.42
   2-oxoglutarate + L-valine <=> 3-methyl-2-oxobutanoate + L-glutamate  (mitochondrion)
   Genes: BAT1

5. 2-isopropylmalate synthase, EC 2.3.3.13
   3-methyl-2-oxobutanoate + acetyl-CoA + H2O => 2-isopropylmalate + CoA + H+  (mitochondrion)
   Genes: LEU4

6. 3-isopropylmalate dehydratase, EC 4.2.1.33
   (2R,3S)-3-isopropylmalate <=> 2-isopropylmaleic acid + H2O  (cytoplasm)
   Genes: LEU1

7. 2-isopropylmalate hydratase, EC 4.2.1.33
   2-isopropylmaleic acid + H2O <=> 2-isopropylmalate  (cytoplasm)
   Genes: LEU1

8. 3-isopropylmalate dehydrogenase, EC 1.1.1.85
   (2R,3S)-3-isopropylmalate + NAD => (2S)-2-isopropyl-3-oxosuccinate + H+ + NADH  (cytoplasm)
   Genes: LEU2

9. 2-oxo-4-methyl-3-carboxypentanoate decarboxylation, EC 2.6.1.42
   (2S)-2-isopropyl-3-oxosuccinate + H+ => 4-methyl-2-oxopentanoate + CO2  (cytoplasm)
   Genes: BAT2

10. leucine transaminase, EC 2.6.1.42
   2-oxoglutarate + L-leucine <=> 4-methyl-2-oxopentanoate + L-glutamate  (cytoplasm)
   Genes: BAT2

11. isoleucine transaminase, EC 2.6.1.42
   2-oxoglutarate + L-isoleucine <=> (S)-3-methyl-2-oxopentanoate + L-glutamate  (cytoplasm)
   Genes: BAT2

12. valine transaminase, EC 2.6.1.42
   2-oxoglutarate + L-valine <=> 3-methyl-2-oxobutanoate + L-glutamate  (cytoplasm)
   Genes: BAT2

13. 2-isopropylmalate synthase, EC 2.3.3.13
   3-methyl-2-oxobutanoate + acetyl-CoA + H2O => 2-isopropylmalate + CoA + H+  (cytoplasm)
   Genes: LEU4 or LEU9

14. acetolactate synthase, EC 2.2.1.6
   H+ + 2 pyruvate => 2-acetyllactic acid + CO2  (mitochondrion)
   Genes: (ILV6 and ILV2) or ILV2

15. acetohydroxy acid isomeroreductase, EC 1.1.1.86
   2-acetyllactic acid + H+ + NADPH => (R)-2,3-dihydroxy-3-methylbutanoate + NADP(+)  (mitochondrion)
   Genes: ILV5

16. dihydroxy-acid dehydratase (2,3-dihydroxy-3-methylbutanoate), EC 4.2.1.9
   (R)-2,3-dihydroxy-3-methylbutanoate => 3-methyl-2-oxobutanoate + H2O  (mitochondrion)
   Genes: ILV3

17. L-serine deaminase, EC 4.3.1.17, 4.3.1.19
   L-serine => ammonium + pyruvate  (cytoplasm)
   Genes: CHA1

18. L-threonine deaminase, EC 4.3.1.17, 4.3.1.19
   L-threonine => 2-oxobutanoate + ammonium  (cytoplasm)
   Genes: CHA1

19. L-threonine deaminase, EC 4.3.1.19
   L-threonine => 2-oxobutanoate + ammonium  (mitochondrion)
   Genes: ILV1

20. 2-aceto-2-hydroxybutanoate synthase, EC 2.2.1.6
   2-oxobutanoate + H+ + pyruvate => (S)-2-acetyl-2-hydroxybutanoate + CO2  (mitochondrion)
   Genes: (ILV6 and ILV2) or ILV2

21. ketol-acid reductoisomerase (2-aceto-2-hydroxybutanoate), EC 1.1.1.86
   (S)-2-acetyl-2-hydroxybutanoate + H+ + NADPH => (2R,3R)-2,3-dihydroxy-3-methylpentanoate + NADP(+)  (mitochondrion)
   Genes: ILV5

22. dihydroxy-acid dehydratase (2,3-dihydroxy-3-methylpentanoate), EC 4.2.1.9
   (2R,3R)-2,3-dihydroxy-3-methylpentanoate => (S)-3-methyl-2-oxopentanoate + H2O  (mitochondrion)
   Genes: ILV3

Genes: ILV6, ILV2, LEU1, LEU4, LEU9, BAT2, BAT1, LEU2, ILV5, ILV3, CHA1, ILV1

Subsystem: Valine, leucine and isoleucine biosynthesis